One subsystem of Lactobacillus rhamnosus strain Lrh28 (Tjmoutinho/Lactobacillus), a genome-scale metabolic model of Lacticaseibacillus rhamnosus: 11 reactions and 21 genes.
The model file names no subsystems; reactions are grouped by the subsystem or pathway that their identifiers have in BiGG, VMH, KEGG or MetaCyc, so a group may be only a fragment of its pathway.

1. rxn02313, EC 1.1.1.-
   NADPH + H+ + L-Sorbose 1P <-> NADP + Sorbitol 6-phosphate  (cytosol)
   Genes: 47715_._158_._peg_._312

2. D-sorbitol-6-phosphate:NAD 2-oxidoreductase, EC 1.1.1.140
   NAD + Sorbitol 6-phosphate <-> NADH + H+ + D-fructose-6-phosphate  (cytosol)
   Genes: 47715_._158_._peg_._238 or 47715_._158_._peg_._238

3. ATP:6-deoxy-L-galactose 1-phosphotransferase, EC 2.7.1.52
   ATP + L-Fucose <-> ADP + H+ + L-Fucose 1-phosphate  (cytosol)
   Genes: 47715_._158_._peg_._2401

4. ATP:D-fructose 1-phosphotransferase, EC 2.7.1.3
   ATP + D-Fructose <-> ADP + H+ + D-fructose-1-phosphate  (cytosol)
   Genes: 47715_._158_._peg_._1427

5. ATP:D-fructose-1-phosphate 6-phosphotransferase, EC 2.7.1.56
   ATP + D-fructose-1-phosphate <-> ADP + H+ + D-fructose-1,6-bisphosphate  (cytosol)
   Genes: ((47715_._158_._peg_._147 or 47715_._158_._peg_._237 or 47715_._158_._peg_._2958) and 47715_._158_._peg_._2401) or 47715_._158_._peg_._161

6. D-Fructose 1-phosphate D-glyceraldehyde-3-phosphate-lyase, EC 4.1.2.13
   D-fructose-1-phosphate <-> Glycerone-phosphate + D-Glyceraldehyde  (cytosol)
   Genes: 47715_._158_._peg_._1907 or 47715_._158_._peg_._319 or 47715_._158_._peg_._350 or 47715_._158_._peg_._912

7. L-Rhamnulose-1-phosphate lactaldehyde-lyase, EC 4.1.2.19
   L-Rhamnulose 1-phosphate <-> Glycerone-phosphate + L-Lactaldehyde  (cytosol)
   Genes: (47715_._158_._peg_._1587 or 47715_._158_._peg_._2151) or 47715_._158_._peg_._920

8. L-fucose aldose-ketose-isomerase, EC 5.3.1.25, 5.3.1.3
   L-Fucose <-> L-Fuculose  (cytosol)
   Genes: 47715_._158_._peg_._2152

9. L-Rhamnose ketol-isomerase, EC 5.3.1.14
   L-Rhamnose <-> L-Rhamnulose  (cytosol)
   Genes: 47715_._158_._peg_._2150 or 47715_._158_._peg_._2150

10. ATP:L-rhamnulose 1-phosphotransferase, EC 2.7.1.5
   ATP + L-Rhamnulose <-> ADP + H+ + L-Rhamnulose 1-phosphate  (cytosol)
   Genes: (47715_._158_._peg_._2148 or 47715_._158_._peg_._2153) or 47715_._158_._peg_._305

11. D-Mannose 6-phosphate 1,6-phosphomutase, EC 5.4.2.8
   D-mannose-6-phosphate <-> D-Mannose1-phosphate  (cytosol)
   Genes: 47715_._158_._peg_._433

Genes: 47715_._158_._peg_._147, 47715_._158_._peg_._237, 47715_._158_._peg_._2958, 47715_._158_._peg_._2401, 47715_._158_._peg_._161, 47715_._158_._peg_._2148, 47715_._158_._peg_._2153, 47715_._158_._peg_._305, 47715_._158_._peg_._238, 47715_._158_._peg_._312, 47715_._158_._peg_._1427, 47715_._158_._peg_._1907, 47715_._158_._peg_._319, 47715_._158_._peg_._350, 47715_._158_._peg_._912, 47715_._158_._peg_._2152, 47715_._158_._peg_._2150, 47715_._158_._peg_._1587, 47715_._158_._peg_._2151, 47715_._158_._peg_._920, 47715_._158_._peg_._433

Subsystem: Fructose and mannose metabolism